One subsystem of EMBL GEMs Turicibacter sanguinis 2789STDY5834851, a genome-scale metabolic model of Turicibacter sanguinis 2789STDY5834851: 6 reactions and 8 genes.
The model file names no subsystems; reactions are grouped by the subsystem or pathway that their identifiers have in BiGG, VMH, KEGG or MetaCyc, so a group may be only a fragment of its pathway.

- Acetyl-CoA + ATP + Bicarbonate → ADP + H+ + Malonyl-CoA + Phosphate in the cytosol. Acetyl-CoA carboxylase (EC 6.4.1.2), encoded by WP_055244760.1 and WP_055277305.1 and WP_055277307.1 and WP_055277309.1.
- Acyl carrier protein + Malonyl-CoA ⇌ CoA + Malonyl-[acyl-carrier protein] in the cytosol. Malonyl-CoA-ACP transacylase (EC 2.3.1.86), encoded by WP_055275572.1 and WP_055277315.1.
- Acetyl-ACP + H+ + Malonyl-[acyl-carrier protein] → Acyl carrier protein + Acetoacetyl-ACP + CO2 in the cytosol. Beta-ketoacyl-ACP synthase (EC 2.3.1.86), encoded by WP_055277311.1 or WP_055277317.1.
- Acyl carrier protein + Acetyl-CoA ⇌ Acetyl-ACP + CoA in the cytosol. Acetyl-CoA ACP transacylase (EC 2.3.1.86), encoded by WP_055277311.1 or WP_055277317.1 or (WP_055275572.1 and WP_055277311.1).
- Acetyl-CoA + H+ + Malonyl-[acyl-carrier protein] → Acetoacetyl-ACP + CO2 + CoA in the cytosol. Beta-ketoacyl-ACP synthase (2) (EC 2.3.1.180), encoded by WP_055277311.1 or WP_055277317.1.
- H+ + Malonyl-[acyl-carrier protein] → Acetyl-ACP + CO2 in the cytosol. Malonyl-ACP decarboxylase (EC 4.1.1.87), encoded by WP_055277311.1 or WP_055277317.1.

Subsystem: Membrane Lipid Metabolism